Phenylalanine, tyrosine and tryptophan biosynthesis in Helicobacter pylori Aklavik86
Subsystem of 1055532.3 (emmamglass/PATHGENN), a genome-scale metabolic model of Helicobacter pylori Aklavik86. It holds 19 reactions and 21 genes.
The model file names no subsystems; reactions are grouped by the subsystem or pathway that their identifiers have in BiGG, VMH, KEGG or MetaCyc, so a group may be only a fragment of its pathway.
Gene identifiers with a prefix, such as hpyk:HPAKL86_06215, appear to be sequence matches in KEGG and can belong to other species.

reaction | equation | compartment | EC | gene rule | PMID
rxn38710_c: ATP:shikimate 3-phosphotransferase | Shikimate + ATP ⇌ 3-phosphoshikimate + ADP + H+ | cytosol | 2.7.1.71 | hpyk:HPAKL86_06215 | -
rxn33166_c: 3-Phosphoshikimate 1-Carboxyvinyltransferase | Phosphoenolpyruvate + 3-phosphoshikimate → 5-O--1-Carboxyvinyl-3-phosphoshikimate + Phosphate | cytosol | 2.5.1.19 | hpyk:HPAKL86_05615 or rar:RIA_1481 | -
rxn32460_c: Chorismate Synthase | 5-O--1-Carboxyvinyl-3-phosphoshikimate → Phosphate + Chorismate | cytosol | 4.2.3.5 | hpyk:HPAKL86_04280 | -
rxn33299_c: Chorismate Mutase | Chorismate → Prephenate | cytosol | 5.4.99.5 | hpyk:HPAKL86_02685 | -
rxn37694_c: L-arogenate:2-oxoglutarate aminotransferase | Oxaloacetate + Pretyrosine ⇌ L-Aspartate + Prephenate | cytosol | 2.6.1.57, 2.6.1.78 | mdv:C5Q96_00430 | -
rxn33078_c: Prephenate Dehydrogenase | NAD + Prephenate → NADH + CO2 + p-hydroxyphenylpyruvate | cytosol | 1.3.1.12 | hpyk:HPAKL86_00635 | -
rxn33346_c: Prephenate Dehydratase | H+ + Prephenate → H2O + CO2 + Phenylpyruvate | cytosol | 4.2.1.51, 4.2.1.91 | ipo:Ilyop_1568 or pge:LG71_10090 | -
rxn38043_c: ANS | L-Glutamine + Chorismate → Pyruvate + L-Glutamate + H+ + Anthranilate | cytosol | 4.1.3.27 | hpyg:HPOKI673_06450 or hpyk:HPAKL86_00310 | -
rxn38274_c: ANPRT | Anthranilate + PRPP → PPi + N-5-phosphoribosyl-anthranilate + H+ | cytosol | 2.4.2.18 | hpyk:HPAKL86_00305 or daa:AKL17_1428 | -
rxn28082_c: Pra Isomerase | N-5-phosphoribosyl-anthranilate ⇌ 1-(2-carboxyphenylamino)-1-deoxyribulose 5-phosphate | cytosol | 5.3.1.24 | hpyk:HPAKL86_00300 | -
rxn33706_c: 1-(2-Carboxyphenylamino)-1-deoxy-D-ribulose-5-phosphate | 1-(2-carboxyphenylamino)-1-deoxyribulose 5-phosphate + H+ → H2O + CO2 + Indoleglycerol phosphate | cytosol | 4.1.1.48 | hpyk:HPAKL86_02610 or hpyk:HPAKL86_00300 | -
rxn33281_c: (1S,2R)-1-C-(Indol-3-Yl)Glycerol 3-Phosphate D-Glyceraldehyde-3-Phosphate-Lyase | Indoleglycerol phosphate ⇌ Glyceraldehyde3-phosphate + indol | cytosol | 4.1.2.8, 4.2.1.20 | hpyk:HPAKL86_00290 or hpyk:HPAKL86_00295 | -
rxn30979_c: L-Serine hydro-lyase (adding indoleglycerol-phosphate) | L-Serine + indol → L-Tryptophan + H2O | cytosol | 4.2.1.122, 4.2.1.20 | hpyk:HPAKL86_00290 or hpyk:HPAKL86_00295 | -
rxn32242_c: Chorismate Pyruvate-Lyase (Amino-Accepting; Anthranilate-Forming) | NH3 + Chorismate → H2O + Pyruvate + H+ + Anthranilate | cytosol | 4.1.3.27 | hpyg:HPOKI673_06450 or hpyk:HPAKL86_00310 | -
rxn27110_c: Shikimate 5-Dehydrogenase | NADP + Shikimate ⇌ 3-Dehydroshikimate + NADPH + H+ | cytosol | 1.1.1.25, 1.1.1.282 | hpyk:HPAKL86_06640 | -
rxn30580_c: 3-DEHYDROQUINATE-DEHYDRATASE-RXN | 5-Dehydroquinate ⇌ H2O + 3-Dehydroshikimate | cytosol | 4.2.1.10 | hpyk:HPAKL86_03120 | -
rxn19253_c: L-Arogenate hydro-lyase (decarboxylating) | H+ + Pretyrosine → H2O + CO2 + L-Phenylalanine | cytosol | 4.2.1.51, 4.2.1.91 | ipo:Ilyop_1568 or pge:LG71_10090 | -
rxn38069_c: Dahpsyn-Rxn.N | H2O + Phosphoenolpyruvate + D-Erythrose4-phosphate → Phosphate + DAHP | cytosol | 2.5.1.54, 4.1.2.15 | hpyk:HPAKL86_06335 | -
rxn32559_c: 3-Dehydroquinate-Synthase-Rxn.D | DAHP → 5-Dehydroquinate + Phosphate | cytosol | 4.2.3.4 | hpyk:HPAKL86_02645 | -

Genes: hpyk:HPAKL86_00305, daa:AKL17_1428, hpyk:HPAKL86_06215, hpyk:HPAKL86_02645, hpyk:HPAKL86_05615, rar:RIA_1481, hpyk:HPAKL86_00290, hpyk:HPAKL86_00295, hpyk:HPAKL86_02610, hpyk:HPAKL86_00300, hpyk:HPAKL86_02685, mdv:C5Q96_00430, hpyk:HPAKL86_00635, hpyg:HPOKI673_06450, hpyk:HPAKL86_00310, hpyk:HPAKL86_06640, ipo:Ilyop_1568, pge:LG71_10090, hpyk:HPAKL86_04280, hpyk:HPAKL86_03120, hpyk:HPAKL86_06335